One subsystem of Path2Models BMID000000142674, a genome-scale metabolic model of Acinetobacter baumannii TYTH-1: 8 reactions and 12 genes.
The model assigns no subsystems; reactions are grouped by the KEGG pathway of their KEGG reaction, so a group may be only a fragment of its pathway. Arrows are two-way because the pipeline did not curate directions.

- H2O + acryloyl-CoA(4-) <=> 3-hydroxypropanoyl-CoA(4-) in the intracellular. 3-Hydroxypropionyl-CoA hydro-lyase (EC 4.2.1.116, 4.2.1.17), encoded by M3Q_1702 or M3Q_3339 or M3Q_339 or M3Q_566.
- H(+) + diphosphate(3-) + AMP + (R)-pantothenate <=> beta-alanine zwitterion + ATP + (R)-pantoate in the intracellular. (R)-Pantoate:beta-alanine ligase (AMP-forming) (EC 6.3.2.1), encoded by M3Q_834.
- 3-oxopropanoate + L-alanine zwitterion <=> beta-alanine zwitterion + pyruvate in the intracellular. L-Alanine:3-oxopropanoate aminotransferase (EC 2.6.1.18), encoded by M3Q_2706 or M3Q_14.
- 3-oxopropanoate + L-glutamate <=> beta-alanine zwitterion + 2-oxoglutarate in the intracellular. beta-alanine:2-oxoglutarate aminotransferase (EC 2.6.1.19, 2.6.1.55), encoded by M3Q_14 or M3Q_2706.
- H(+) + L-aspartate(1-) <=> CO(2) + beta-alanine zwitterion in the intracellular. L-aspartate 1-carboxy-lyase (beta-alanine-forming) (EC 4.1.1.11, 4.1.1.15), encoded by M3Q_1030.
- CoA + 3-oxopropanoate + NAD(+) <=> NADH(2-) + CO(2) + acetyl-CoA(4-) in the intracellular. 3-Oxopropanoate:NAD+ oxidoreductase (decarboxylating, CoA-acetylating) (EC 1.2.1.-, 1.2.1.18, 1.2.1.27), encoded by M3Q_2705 or M3Q_2882 or M3Q_335.
- CO(2) + acetyl-CoA(4-) + NADPH <=> CoA + 3-oxopropanoate + NADP(+) in the intracellular. 3-Oxopropanoate:NADP+ oxidoreductase (decarboxylating, CoA-acetylating) (EC 1.2.1.-, 1.2.1.18), encoded by M3Q_2705 or M3Q_2882 or M3Q_335.
- H2O + propane-1,3-diamine + dioxygen <=> NH4(+) + hydrogen peroxide + 3-ammoniopropanal in the intracellular. primary-amine oxidase (EC 1.4.3.21, 1.4.3.22, 1.4.3.6), encoded by M3Q_2314.

Subsystem: beta-Alanine metabolism